# Fatty acid metabolism - Enterobacter sp. FY-07
KEGG pathway enf01212
Organism: Enterobacter sp. FY-07 (Prokaryotes > Bacteria > Enterobacteria > Enterobacter)
Projected from a reference pathway through KEGG orthologs, so not all of it need apply to this organism.
Class: Pathway map

Fatty acid biosynthesis, elongation (module M00083, complete in this genome):
1. Acetyl-[acyl-carrier protein] + Malonyl-[acyl-carrier protein] => Acetoacetyl-[acp]. Acetyl-[acyl-carrier protein] + Malonyl-[acyl-carrier protein] <=> Acetoacetyl-[acp] + CO2 + Acyl-carrier protein (R04355, EC 2.3.1.179, 2.3.1.41). Catalysed by 3-oxoacyl-[acyl-carrier-protein] synthase I: fabF (AKI40_0321), AKI40_1526; 3-oxoacyl-[acyl-carrier-protein] synthase II: AKI40_0318, AKI40_2616, AKI40_4084.
2. Acetoacetyl-[acp] => (3R)-3-Hydroxybutanoyl-[acyl-carrier protein]. (3R)-3-Hydroxybutanoyl-[acyl-carrier protein] + NADP+ <=> Acetoacetyl-[acp] + NADPH + H+ (R04533, EC 1.1.1.100). Catalysed by 3-oxoacyl-[acyl-carrier protein] reductase: fabG (AKI40_0319), fabG (AKI40_1975), fabG (AKI40_1976), fabG (AKI40_2614), AKI40_3686.
3. (3R)-3-Hydroxybutanoyl-[acyl-carrier protein] => But-2-enoyl-[acyl-carrier protein]. (3R)-3-Hydroxybutanoyl-[acyl-carrier protein] <=> But-2-enoyl-[acyl-carrier protein] + H2O (R04428, EC 4.2.1.59). Catalysed by 3-hydroxyacyl-[acyl-carrier protein] dehydratase / trans-2-decenoyl-[acyl-carrier protein] isomerase: fabA (AKI40_2436); 3-hydroxyacyl-[acyl-carrier-protein] dehydratase: fabZ (AKI40_4109).
4. But-2-enoyl-[acyl-carrier protein] => Butyryl-[acp]. Butyryl-[acp] + NAD+ <=> But-2-enoyl-[acyl-carrier protein] + NADH + H+ (R04429, EC 1.3.1.9). Catalysed by enoyl-[acyl-carrier protein] reductase I: AKI40_3301. Alternatively: Butyryl-[acp] + NADP+ <=> But-2-enoyl-[acyl-carrier protein] + NADPH + H+ (R04430, EC 1.3.1.10). Catalysed by enoyl-[acyl-carrier protein] reductase I: AKI40_3301.
5. Butyryl-[acp] + Malonyl-[acyl-carrier protein] => 3-Oxohexanoyl-[acp]. Butyryl-[acp] + Malonyl-[acyl-carrier protein] <=> 3-Oxohexanoyl-[acp] + CO2 + Acyl-carrier protein (R04952, EC 2.3.1.179, 2.3.1.41). Catalysed by 3-oxoacyl-[acyl-carrier-protein] synthase I: fabF, AKI40_1526; 3-oxoacyl-[acyl-carrier-protein] synthase II: AKI40_0318, AKI40_2616, AKI40_4084.
6. 3-Oxohexanoyl-[acp] => (3R)-3-Hydroxyhexanoyl-[acyl-carrier protein]. (3R)-3-Hydroxyhexanoyl-[acyl-carrier protein] + NADP+ <=> 3-Oxohexanoyl-[acp] + NADPH + H+ (R04953, EC 1.1.1.100). Catalysed by 3-oxoacyl-[acyl-carrier protein] reductase: fabG, AKI40_3686.
7. (3R)-3-Hydroxyhexanoyl-[acyl-carrier protein] => trans-Hex-2-enoyl-[acp]. (3R)-3-Hydroxyhexanoyl-[acyl-carrier protein] <=> trans-Hex-2-enoyl-[acp] + H2O (R04954, EC 4.2.1.59). Catalysed by 3-hydroxyacyl-[acyl-carrier protein] dehydratase / trans-2-decenoyl-[acyl-carrier protein] isomerase: fabA; 3-hydroxyacyl-[acyl-carrier-protein] dehydratase: fabZ.
8. trans-Hex-2-enoyl-[acp] => Hexanoyl-[acp]. Hexanoyl-[acp] + NAD+ <=> trans-Hex-2-enoyl-[acp] + NADH + H+ (R04955, EC 1.3.1.9). Catalysed by enoyl-[acyl-carrier protein] reductase I: AKI40_3301. Alternatively: Hexanoyl-[acp] + NADP+ <=> trans-Hex-2-enoyl-[acp] + NADPH + H+ (R04956, EC 1.3.1.10). Catalysed by enoyl-[acyl-carrier protein] reductase I: AKI40_3301.
9. Hexanoyl-[acp] + Malonyl-[acyl-carrier protein] => 3-Oxooctanoyl-[acp]. Hexanoyl-[acp] + Malonyl-[acyl-carrier protein] <=> 3-Oxooctanoyl-[acp] + CO2 + Acyl-carrier protein (R04957, EC 2.3.1.179, 2.3.1.41). Catalysed by 3-oxoacyl-[acyl-carrier-protein] synthase I: fabF, AKI40_1526; 3-oxoacyl-[acyl-carrier-protein] synthase II: AKI40_0318, AKI40_2616, AKI40_4084.
10. 3-Oxooctanoyl-[acp] => (3R)-3-Hydroxyoctanoyl-[acyl-carrier protein]. (3R)-3-Hydroxyoctanoyl-[acyl-carrier protein] + NADP+ <=> 3-Oxooctanoyl-[acp] + NADPH + H+ (R04536, EC 1.1.1.100). Catalysed by 3-oxoacyl-[acyl-carrier protein] reductase: fabG, AKI40_3686.
11. (3R)-3-Hydroxyoctanoyl-[acyl-carrier protein] => trans-Oct-2-enoyl-[acp]. (3R)-3-Hydroxyoctanoyl-[acyl-carrier protein] <=> trans-Oct-2-enoyl-[acp] + H2O (R04537, EC 4.2.1.59). Catalysed by 3-hydroxyacyl-[acyl-carrier protein] dehydratase / trans-2-decenoyl-[acyl-carrier protein] isomerase: fabA; 3-hydroxyacyl-[acyl-carrier-protein] dehydratase: fabZ.
12. trans-Oct-2-enoyl-[acp] => Octanoyl-[acp]. Octanoyl-[acp] + NAD+ <=> trans-Oct-2-enoyl-[acp] + NADH + H+ (R04958, EC 1.3.1.9). Catalysed by enoyl-[acyl-carrier protein] reductase I: AKI40_3301. Alternatively: Octanoyl-[acp] + NADP+ <=> trans-Oct-2-enoyl-[acp] + NADPH + H+ (R04959, EC 1.3.1.10). Catalysed by enoyl-[acyl-carrier protein] reductase I: AKI40_3301.
13. Octanoyl-[acp] + Malonyl-[acyl-carrier protein] => 3-Oxodecanoyl-[acp]. Octanoyl-[acp] + Malonyl-[acyl-carrier protein] <=> 3-Oxodecanoyl-[acp] + CO2 + Acyl-carrier protein (R04960, EC 2.3.1.179, 2.3.1.41). Catalysed by 3-oxoacyl-[acyl-carrier-protein] synthase I: fabF, AKI40_1526; 3-oxoacyl-[acyl-carrier-protein] synthase II: AKI40_0318, AKI40_2616, AKI40_4084.
14. 3-Oxodecanoyl-[acp] => (3R)-3-Hydroxydecanoyl-[acyl-carrier protein]. (3R)-3-Hydroxydecanoyl-[acyl-carrier protein] + NADP+ <=> 3-Oxodecanoyl-[acp] + NADPH (R04534, EC 1.1.1.100). Catalysed by 3-oxoacyl-[acyl-carrier protein] reductase: fabG, AKI40_3686.
15. (3R)-3-Hydroxydecanoyl-[acyl-carrier protein] => trans-Dec-2-enoyl-[acp]. (3R)-3-Hydroxydecanoyl-[acyl-carrier protein] <=> trans-Dec-2-enoyl-[acp] + H2O (R04535, EC 4.2.1.59). Catalysed by 3-hydroxyacyl-[acyl-carrier protein] dehydratase / trans-2-decenoyl-[acyl-carrier protein] isomerase: fabA; 3-hydroxyacyl-[acyl-carrier-protein] dehydratase: fabZ.
16. trans-Dec-2-enoyl-[acp] => Decanoyl-[acp]. Decanoyl-[acp] + NAD+ <=> trans-Dec-2-enoyl-[acp] + NADH + H+ (R04961, EC 1.3.1.9). Catalysed by enoyl-[acyl-carrier protein] reductase I: AKI40_3301. Alternatively: Decanoyl-[acp] + NADP+ <=> trans-Dec-2-enoyl-[acp] + NADPH + H+ (R04962, EC 1.3.1.10). Catalysed by enoyl-[acyl-carrier protein] reductase I: AKI40_3301.
17. Decanoyl-[acp] + Malonyl-[acyl-carrier protein] => 3-Oxododecanoyl-[acp]. Decanoyl-[acp] + Malonyl-[acyl-carrier protein] <=> 3-Oxododecanoyl-[acp] + CO2 + Acyl-carrier protein (R04963, EC 2.3.1.179, 2.3.1.41). Catalysed by 3-oxoacyl-[acyl-carrier-protein] synthase I: fabF, AKI40_1526; 3-oxoacyl-[acyl-carrier-protein] synthase II: AKI40_0318, AKI40_2616, AKI40_4084.
18. 3-Oxododecanoyl-[acp] => (3R)-3-Hydroxydodecanoyl-[acyl-carrier protein]. (3R)-3-Hydroxydodecanoyl-[acyl-carrier protein] + NADP+ <=> 3-Oxododecanoyl-[acp] + NADPH + H+ (R04964, EC 1.1.1.100). Catalysed by 3-oxoacyl-[acyl-carrier protein] reductase: fabG, AKI40_3686.
19. (3R)-3-Hydroxydodecanoyl-[acyl-carrier protein] => trans-Dodec-2-enoyl-[acp]. (3R)-3-Hydroxydodecanoyl-[acyl-carrier protein] <=> trans-Dodec-2-enoyl-[acp] + H2O (R04965, EC 4.2.1.59). Catalysed by 3-hydroxyacyl-[acyl-carrier protein] dehydratase / trans-2-decenoyl-[acyl-carrier protein] isomerase: fabA; 3-hydroxyacyl-[acyl-carrier-protein] dehydratase: fabZ.
20. trans-Dodec-2-enoyl-[acp] => Dodecanoyl-[acyl-carrier protein]. Dodecanoyl-[acyl-carrier protein] + NAD+ <=> trans-Dodec-2-enoyl-[acp] + NADH + H+ (R04724, EC 1.3.1.9). Catalysed by enoyl-[acyl-carrier protein] reductase I: AKI40_3301. Alternatively: Dodecanoyl-[acyl-carrier protein] + NADP+ <=> trans-Dodec-2-enoyl-[acp] + NADPH + H+ (R04725, EC 1.3.1.10). Catalysed by enoyl-[acyl-carrier protein] reductase I: AKI40_3301.
21. Dodecanoyl-[acyl-carrier protein] + Malonyl-[acyl-carrier protein] => 3-Oxotetradecanoyl-[acp]. Dodecanoyl-[acyl-carrier protein] + Malonyl-[acyl-carrier protein] <=> 3-Oxotetradecanoyl-[acp] + CO2 + Acyl-carrier protein (R04726, EC 2.3.1.179, 2.3.1.41). Catalysed by 3-oxoacyl-[acyl-carrier-protein] synthase I: fabF, AKI40_1526; 3-oxoacyl-[acyl-carrier-protein] synthase II: AKI40_0318, AKI40_2616, AKI40_4084.
22. 3-Oxotetradecanoyl-[acp] => (3R)-3-Hydroxytetradecanoyl-[acyl-carrier protein]. (3R)-3-Hydroxytetradecanoyl-[acyl-carrier protein] + NADP+ <=> 3-Oxotetradecanoyl-[acp] + NADPH + H+ (R04566, EC 1.1.1.100). Catalysed by 3-oxoacyl-[acyl-carrier protein] reductase: fabG, AKI40_3686.
23. (3R)-3-Hydroxytetradecanoyl-[acyl-carrier protein] => trans-Tetradec-2-enoyl-[acp]. (3R)-3-Hydroxytetradecanoyl-[acyl-carrier protein] <=> trans-Tetradec-2-enoyl-[acp] + H2O (R04568, EC 4.2.1.59). Catalysed by 3-hydroxyacyl-[acyl-carrier protein] dehydratase / trans-2-decenoyl-[acyl-carrier protein] isomerase: fabA; 3-hydroxyacyl-[acyl-carrier-protein] dehydratase: fabZ.
24. trans-Tetradec-2-enoyl-[acp] => Tetradecanoyl-[acp]. Tetradecanoyl-[acp] + NAD+ <=> trans-Tetradec-2-enoyl-[acp] + NADH + H+ (R04966, EC 1.3.1.9). Catalysed by enoyl-[acyl-carrier protein] reductase I: AKI40_3301. Alternatively: Tetradecanoyl-[acp] + NADP+ <=> trans-Tetradec-2-enoyl-[acp] + NADPH + H+ (R04967, EC 1.3.1.10). Catalysed by enoyl-[acyl-carrier protein] reductase I: AKI40_3301.
25. Tetradecanoyl-[acp] + Malonyl-[acyl-carrier protein] => 3-Oxohexadecanoyl-[acp]. Tetradecanoyl-[acp] + Malonyl-[acyl-carrier protein] <=> 3-Oxohexadecanoyl-[acp] + CO2 + Acyl-carrier protein (R04968, EC 2.3.1.179, 2.3.1.41). Catalysed by 3-oxoacyl-[acyl-carrier-protein] synthase I: fabF, AKI40_1526; 3-oxoacyl-[acyl-carrier-protein] synthase II: AKI40_0318, AKI40_2616, AKI40_4084.
26. 3-Oxohexadecanoyl-[acp] => (3R)-3-Hydroxypalmitoyl-[acyl-carrier protein]. (3R)-3-Hydroxypalmitoyl-[acyl-carrier protein] + NADP+ <=> 3-Oxohexadecanoyl-[acp] + NADPH + H+ (R04543, EC 1.1.1.100). Catalysed by 3-oxoacyl-[acyl-carrier protein] reductase: fabG, AKI40_3686.
27. (3R)-3-Hydroxypalmitoyl-[acyl-carrier protein] => trans-Hexadec-2-enoyl-[acp]. (3R)-3-Hydroxypalmitoyl-[acyl-carrier protein] <=> trans-Hexadec-2-enoyl-[acp] + H2O (R04544, EC 4.2.1.59). Catalysed by 3-hydroxyacyl-[acyl-carrier protein] dehydratase / trans-2-decenoyl-[acyl-carrier protein] isomerase: fabA; 3-hydroxyacyl-[acyl-carrier-protein] dehydratase: fabZ.
28. trans-Hexadec-2-enoyl-[acp] => Hexadecanoyl-[acp]. Hexadecanoyl-[acp] + NAD+ <=> trans-Hexadec-2-enoyl-[acp] + NADH + H+ (R04969, EC 1.3.1.9). Catalysed by enoyl-[acyl-carrier protein] reductase I: AKI40_3301. Alternatively: Hexadecanoyl-[acp] + NADP+ <=> trans-Hexadec-2-enoyl-[acp] + NADPH + H+ (R04970, EC 1.3.1.10). Catalysed by enoyl-[acyl-carrier protein] reductase I: AKI40_3301.

beta-Oxidation (module M00087, complete in this genome):
1. Palmitoyl-CoA => trans-Hexadec-2-enoyl-CoA. Palmitoyl-CoA + FAD <=> trans-Hexadec-2-enoyl-CoA + FADH2 (R01279, EC 1.3.99.-). Catalysed by acyl-CoA dehydrogenase: AKI40_4024.
2. trans-Hexadec-2-enoyl-CoA <=> (S)-3-Hydroxyhexadecanoyl-CoA. (S)-3-Hydroxyhexadecanoyl-CoA <=> trans-Hexadec-2-enoyl-CoA + H2O (R04738, EC 4.2.1.17). Catalysed by 3-hydroxyacyl-CoA dehydrogenase / enoyl-CoA hydratase / 3-hydroxybutyryl-CoA epimerase: fadJ (AKI40_1515); 3-hydroxyacyl-CoA dehydrogenase / enoyl-CoA hydratase / 3-hydroxybutyryl-CoA epimerase / enoyl-CoA isomerase: fadB (AKI40_4749).
3. (S)-3-Hydroxyhexadecanoyl-CoA <=> 3-Oxopalmitoyl-CoA. (S)-3-Hydroxyhexadecanoyl-CoA + NAD+ <=> 3-Oxopalmitoyl-CoA + NADH + H+ (R04737, EC 1.1.1.35). Catalysed by 3-hydroxyacyl-CoA dehydrogenase / enoyl-CoA hydratase / 3-hydroxybutyryl-CoA epimerase: fadJ; 3-hydroxyacyl-CoA dehydrogenase / enoyl-CoA hydratase / 3-hydroxybutyryl-CoA epimerase / enoyl-CoA isomerase: fadB.
4. 3-Oxopalmitoyl-CoA <=> Tetradecanoyl-CoA + Acetyl-CoA. Tetradecanoyl-CoA + Acetyl-CoA <=> CoA + 3-Oxopalmitoyl-CoA (R03991, EC 2.3.1.16). Catalysed by acetyl-CoA acyltransferase: fadI (AKI40_1514), AKI40_4750.
5. Tetradecanoyl-CoA => trans-Tetradec-2-enoyl-CoA. Tetradecanoyl-CoA + FAD <=> trans-Tetradec-2-enoyl-CoA + FADH2 (R03990, EC 1.3.99.-). Catalysed by acyl-CoA dehydrogenase: AKI40_4024.
6. trans-Tetradec-2-enoyl-CoA <=> (S)-3-Hydroxytetradecanoyl-CoA. (S)-3-Hydroxytetradecanoyl-CoA <=> trans-Tetradec-2-enoyl-CoA + H2O (R04740, EC 4.2.1.17). Catalysed by 3-hydroxyacyl-CoA dehydrogenase / enoyl-CoA hydratase / 3-hydroxybutyryl-CoA epimerase: fadJ; 3-hydroxyacyl-CoA dehydrogenase / enoyl-CoA hydratase / 3-hydroxybutyryl-CoA epimerase / enoyl-CoA isomerase: fadB.
7. (S)-3-Hydroxytetradecanoyl-CoA <=> 3-Oxotetradecanoyl-CoA. (S)-3-Hydroxytetradecanoyl-CoA + NAD+ <=> 3-Oxotetradecanoyl-CoA + NADH (R04739, EC 1.1.1.35). Catalysed by 3-hydroxyacyl-CoA dehydrogenase / enoyl-CoA hydratase / 3-hydroxybutyryl-CoA epimerase: fadJ; 3-hydroxyacyl-CoA dehydrogenase / enoyl-CoA hydratase / 3-hydroxybutyryl-CoA epimerase / enoyl-CoA isomerase: fadB.
8. 3-Oxotetradecanoyl-CoA <=> Lauroyl-CoA + Acetyl-CoA. Lauroyl-CoA + Acetyl-CoA <=> CoA + 3-Oxotetradecanoyl-CoA (R03858, EC 2.3.1.16). Catalysed by acetyl-CoA acyltransferase: fadI, AKI40_4750.
9. Lauroyl-CoA => 2-trans-Dodecenoyl-CoA. Lauroyl-CoA + FAD <=> 2-trans-Dodecenoyl-CoA + FADH2 (R03857, EC 1.3.99.-). Catalysed by acyl-CoA dehydrogenase: AKI40_4024.
10. 2-trans-Dodecenoyl-CoA <=> (S)-3-Hydroxydodecanoyl-CoA. (S)-3-Hydroxydodecanoyl-CoA <=> 2-trans-Dodecenoyl-CoA + H2O (R04170, EC 4.2.1.17). Catalysed by 3-hydroxyacyl-CoA dehydrogenase / enoyl-CoA hydratase / 3-hydroxybutyryl-CoA epimerase: fadJ; 3-hydroxyacyl-CoA dehydrogenase / enoyl-CoA hydratase / 3-hydroxybutyryl-CoA epimerase / enoyl-CoA isomerase: fadB.
11. (S)-3-Hydroxydodecanoyl-CoA <=> 3-Oxododecanoyl-CoA. (S)-3-Hydroxydodecanoyl-CoA + NAD+ <=> 3-Oxododecanoyl-CoA + NADH + H+ (R04741, EC 1.1.1.35). Catalysed by 3-hydroxyacyl-CoA dehydrogenase / enoyl-CoA hydratase / 3-hydroxybutyryl-CoA epimerase: fadJ; 3-hydroxyacyl-CoA dehydrogenase / enoyl-CoA hydratase / 3-hydroxybutyryl-CoA epimerase / enoyl-CoA isomerase: fadB.
12. 3-Oxododecanoyl-CoA <=> Decanoyl-CoA + Acetyl-CoA. Decanoyl-CoA + Acetyl-CoA <=> CoA + 3-Oxododecanoyl-CoA (R04742, EC 2.3.1.16). Catalysed by acetyl-CoA acyltransferase: fadI, AKI40_4750.
13. Decanoyl-CoA => trans-Dec-2-enoyl-CoA. Decanoyl-CoA + FAD <=> trans-Dec-2-enoyl-CoA + FADH2 (R04754, EC 1.3.99.-). Catalysed by acyl-CoA dehydrogenase: AKI40_4024.
14. trans-Dec-2-enoyl-CoA <=> (S)-Hydroxydecanoyl-CoA. (S)-Hydroxydecanoyl-CoA <=> trans-Dec-2-enoyl-CoA + H2O (R04744, EC 4.2.1.17). Catalysed by 3-hydroxyacyl-CoA dehydrogenase / enoyl-CoA hydratase / 3-hydroxybutyryl-CoA epimerase: fadJ; 3-hydroxyacyl-CoA dehydrogenase / enoyl-CoA hydratase / 3-hydroxybutyryl-CoA epimerase / enoyl-CoA isomerase: fadB.
15. (S)-Hydroxydecanoyl-CoA <=> 3-Oxodecanoyl-CoA. Reaction R04743. No gene is listed for this step.
16. 3-Oxodecanoyl-CoA <=> Octanoyl-CoA + Acetyl-CoA. Octanoyl-CoA + Acetyl-CoA <=> CoA + 3-Oxodecanoyl-CoA (R03778, EC 2.3.1.16). Catalysed by acetyl-CoA acyltransferase: fadI, AKI40_4750.
17. Octanoyl-CoA => trans-Oct-2-enoyl-CoA. Octanoyl-CoA + FAD <=> trans-Oct-2-enoyl-CoA + FADH2 (R03777, EC 1.3.99.-). Catalysed by acyl-CoA dehydrogenase: AKI40_4024.
18. trans-Oct-2-enoyl-CoA <=> (S)-3-Hydroxyoctanoyl-CoA. (S)-3-Hydroxyoctanoyl-CoA <=> trans-Oct-2-enoyl-CoA + H2O (R04746, EC 4.2.1.17). Catalysed by 3-hydroxyacyl-CoA dehydrogenase / enoyl-CoA hydratase / 3-hydroxybutyryl-CoA epimerase: fadJ; 3-hydroxyacyl-CoA dehydrogenase / enoyl-CoA hydratase / 3-hydroxybutyryl-CoA epimerase / enoyl-CoA isomerase: fadB.
19. (S)-3-Hydroxyoctanoyl-CoA <=> 3-Oxooctanoyl-CoA. (S)-3-Hydroxyoctanoyl-CoA + NAD+ <=> 3-Oxooctanoyl-CoA + NADH + H+ (R04745, EC 1.1.1.35). Catalysed by 3-hydroxyacyl-CoA dehydrogenase / enoyl-CoA hydratase / 3-hydroxybutyryl-CoA epimerase: fadJ; 3-hydroxyacyl-CoA dehydrogenase / enoyl-CoA hydratase / 3-hydroxybutyryl-CoA epimerase / enoyl-CoA isomerase: fadB.
20. 3-Oxooctanoyl-CoA <=> Hexanoyl-CoA + Acetyl-CoA. Hexanoyl-CoA + Acetyl-CoA <=> CoA + 3-Oxooctanoyl-CoA (R04747, EC 2.3.1.16). Catalysed by acetyl-CoA acyltransferase: fadI, AKI40_4750.
21. Hexanoyl-CoA => trans-Hex-2-enoyl-CoA. Hexanoyl-CoA + FAD <=> trans-Hex-2-enoyl-CoA + FADH2 (R04751, EC 1.3.99.-). Catalysed by acyl-CoA dehydrogenase: AKI40_4024.
22. trans-Hex-2-enoyl-CoA <=> (S)-Hydroxyhexanoyl-CoA. (S)-Hydroxyhexanoyl-CoA <=> trans-Hex-2-enoyl-CoA + H2O (R04749, EC 4.2.1.17). Catalysed by 3-hydroxyacyl-CoA dehydrogenase / enoyl-CoA hydratase / 3-hydroxybutyryl-CoA epimerase: fadJ; 3-hydroxyacyl-CoA dehydrogenase / enoyl-CoA hydratase / 3-hydroxybutyryl-CoA epimerase / enoyl-CoA isomerase: fadB.
23. (S)-Hydroxyhexanoyl-CoA <=> 3-Oxohexanoyl-CoA. (S)-Hydroxyhexanoyl-CoA + NAD+ <=> 3-Oxohexanoyl-CoA + NADH + H+ (R04748, EC 1.1.1.35). Catalysed by 3-hydroxyacyl-CoA dehydrogenase / enoyl-CoA hydratase / 3-hydroxybutyryl-CoA epimerase: fadJ; 3-hydroxyacyl-CoA dehydrogenase / enoyl-CoA hydratase / 3-hydroxybutyryl-CoA epimerase / enoyl-CoA isomerase: fadB.
24. 3-Oxohexanoyl-CoA <=> Butanoyl-CoA + Acetyl-CoA. Acetyl-CoA + Butanoyl-CoA <=> CoA + 3-Oxohexanoyl-CoA (R01177, EC 2.3.1.16, 2.3.1.9). Catalysed by acetyl-CoA C-acetyltransferase: AKI40_0903, AKI40_3792; acetyl-CoA acyltransferase: fadI, AKI40_4750.
25. Butanoyl-CoA <=> Crotonoyl-CoA. Butanoyl-CoA + FAD <=> FADH2 + Crotonoyl-CoA (R01175, EC 1.3.99.-). Catalysed by acyl-CoA dehydrogenase: AKI40_4024.
26. Crotonoyl-CoA <=> (S)-3-Hydroxybutanoyl-CoA. (S)-3-Hydroxybutanoyl-CoA <=> Crotonoyl-CoA + H2O (R03026, EC 4.2.1.17). Catalysed by 3-hydroxyacyl-CoA dehydrogenase / enoyl-CoA hydratase / 3-hydroxybutyryl-CoA epimerase: fadJ; 3-hydroxyacyl-CoA dehydrogenase / enoyl-CoA hydratase / 3-hydroxybutyryl-CoA epimerase / enoyl-CoA isomerase: fadB.
27. (S)-3-Hydroxybutanoyl-CoA <=> Acetoacetyl-CoA. (S)-3-Hydroxybutanoyl-CoA + NAD+ <=> Acetoacetyl-CoA + NADH + H+ (R01975, EC 1.1.1.35). Catalysed by 3-hydroxyacyl-CoA dehydrogenase / enoyl-CoA hydratase / 3-hydroxybutyryl-CoA epimerase: fadJ; 3-hydroxyacyl-CoA dehydrogenase / enoyl-CoA hydratase / 3-hydroxybutyryl-CoA epimerase / enoyl-CoA isomerase: fadB.
28. Acetoacetyl-CoA <=> Acetyl-CoA. 2 Acetyl-CoA <=> CoA + Acetoacetyl-CoA (R00238, EC 2.3.1.16, 2.3.1.9). Catalysed by acetyl-CoA C-acetyltransferase: AKI40_0903, AKI40_3792; acetyl-CoA acyltransferase: fadI, AKI40_4750.

Fatty acid biosynthesis, initiation (module M00082, complete in this genome):
1. Acetyl-CoA => Malonyl-CoA. ATP + Acetyl-CoA + HCO3- <=> ADP + Orthophosphate + Malonyl-CoA (R00742, EC 6.4.1.2). Catalysed by acetyl-CoA carboxylase, biotin carboxylase subunit: accC (AKI40_0529), AKI40_1886; acetyl-CoA carboxylase carboxyl transferase subunit alpha: AKI40_4104; acetyl-CoA carboxylase carboxyl transferase subunit beta: AKI40_1534; acetyl-CoA carboxylase biotin carboxyl carrier protein: AKI40_0530, AKI40_1887.
2. Malonyl-CoA => Malonyl-[acyl-carrier protein]. Malonyl-CoA + Acyl-carrier protein <=> CoA + Malonyl-[acyl-carrier protein] (R01626, EC 2.3.1.39). Catalysed by [acyl-carrier-protein] S-malonyltransferase: AKI40_2613.
3. From the substrate of step 1: Acetyl-CoA => Acetyl-[acyl-carrier protein]. Reaction R01624. No gene is listed for this step.
4. Acetyl-[acyl-carrier protein] + Malonyl-[acyl-carrier protein] => Acetoacetyl-[acp]. Reaction R04355 (fabF, AKI40_1526, AKI40_0318, AKI40_2616, AKI40_4084), as in step 1 of module M00083.
- Alternative to steps 3-4: Acetyl-CoA + Malonyl-[acyl-carrier protein] => Acetoacetyl-[acp]. Acetyl-CoA + Malonyl-[acyl-carrier protein] <=> Acetoacetyl-[acp] + CoA + CO2 (R10707, EC 2.3.1.180). Catalysed by 3-oxoacyl-[acyl-carrier-protein] synthase III: AKI40_2612, AKI40_3366.

Further reactions:
- Hexadecanoic acid => Palmitoyl-CoA. ATP + Hexadecanoic acid + CoA <=> AMP + Palmitoyl-CoA + Diphosphate (R01280, EC 6.2.1.3). Catalysed by long-chain-fatty-acid---CoA ligase: fadD (AKI40_1972), AKI40_3406, AKI40_3519.
- Hexadecanoyl-[acp] => 3-Oxostearoyl-[acp]. Hexadecanoyl-[acp] + Malonyl-[acyl-carrier protein] <=> 3-Oxostearoyl-[acp] + Acyl-carrier protein + CO2 (R07762, EC 2.3.1.179, 2.3.1.41). Catalysed by 3-oxoacyl-[acyl-carrier-protein] synthase I: fabF, AKI40_1526; 3-oxoacyl-[acyl-carrier-protein] synthase II: AKI40_0318, AKI40_2616, AKI40_4084.
- 3-Oxostearoyl-[acp] => (3R)-3-Hydroxyoctadecanoyl-[acyl-carrier protein]. 3-Oxostearoyl-[acp] + NADPH + H+ <=> (3R)-3-Hydroxyoctadecanoyl-[acyl-carrier protein] + NADP+ (R07763, EC 1.1.1.100). Catalysed by 3-oxoacyl-[acyl-carrier protein] reductase: fabG, AKI40_3686.
- (3R)-3-Hydroxyoctadecanoyl-[acyl-carrier protein] => (2E)-Octadecenoyl-[acp]. (3R)-3-Hydroxyoctadecanoyl-[acyl-carrier protein] <=> (2E)-Octadecenoyl-[acp] + H2O (R07764, EC 2.3.1.-, 4.2.1.-). Catalysed by 3-hydroxyacyl-[acyl-carrier-protein] dehydratase: fabZ.
- (2E)-Octadecenoyl-[acp] => Octadecanoyl-[acyl-carrier protein]. (2E)-Octadecenoyl-[acp] + NADH + H+ <=> Octadecanoyl-[acyl-carrier protein] + NAD+ (R07765, EC 1.3.1.9). Catalysed by enoyl-[acyl-carrier protein] reductase I: AKI40_3301.

Modules complete in this genome:
- beta-Oxidation, acyl-CoA synthesis (M00086)
- Fatty acid biosynthesis, initiation (M00082)
- Fatty acid biosynthesis, elongation (M00083)
- beta-Oxidation (M00087)
